Pathway: Nitrogen cycle - Parasalinivibrio latis
KEGG pathway plas01310
Organism: Parasalinivibrio latis (Prokaryotes > Bacteria > other Gammaproteobacteria > Parasalinivibrio)
Projected from a reference pathway through KEGG orthologs, so not all of it need apply to this organism.
Only part of this genome's gene assignments is listed here.
Class: Pathway map

This map is essentially the same as map00910 Nitrogen metabolism, but an emphasis here is how chemical compounds are transformed as a biogeochemical cycle and how different microorganisms are involved in specific transformation processes represented by KEGG module M numbers. They include: nitrogen fixation of converting atmospheric nitrogen to ammonia by diazotrophs, such as Rhizobium and Klebsiella, nitrification or oxidation of ammonia to nitrite and nitrate by denitrifying bacteria, such as Nitrosospira, denitrification or reduction of nitrate ultimately to molecular nitrogen by denitrifying bacteria, such as Pseudomonas, dissimilatory nitrate reduction from nitrate to ammonia by many bacteria including Enterobacteria, and annamox or anaerobic ammonium oxidation for conversion of nitrite and ammonium ion directly to molecular nitrogen by certain Planctomycetota. In the nitrogen cycle, eukaryotes are involved only in the energy-consuming assimilatory nitrate reduction. More details of organism groups responsible for each transformation step can be viewed from Taxonomy mapping.

## Reactions
Hydroxylamine => Nitrite. Hydroxylamine + H2O + 4 Ferricytochrome c <=> Nitrite + 4 Ferrocytochrome c + 5 H+ (R10164, EC 1.7.2.6). Catalysed by hydroxylamine dehydrogenase: NF212_09995.
Nitrite => Nitric oxide. Nitric oxide + H2O + Ferricytochrome c <=> Nitrite + Ferrocytochrome c + H+ (R00783, EC 1.7.2.1). Catalysed by nitrite reductase (NO-forming): nirK (NF212_03670).
Nitrite => Nitric oxide. Nitric oxide + H2O + Oxidized azurin <=> Nitrite + Reduced azurin + H+ (R00785, EC 1.7.2.1). Catalysed by nitrite reductase (NO-forming): nirK.
Nitrate => Nitrite. Nitrite + Acceptor + H2O <=> Nitrate + Reduced acceptor (R00798, EC 1.7.99.-). Catalysed by nitrate reductase (cytochrome): napA (NF212_25245).
Nitrate => Nitrite. 2 Ferrocytochrome + Nitrate <=> 2 Ferricytochrome + Nitrite + H2O (R03071, EC 1.9.6.1). Catalysed by nitrate reductase (cytochrome): napA.
